One subsystem of lane122s000544_bin.1.s (franciscozorrilla/soil_auxo), a genome-scale metabolic model of an organism or community that the file does not name: 5 reactions and 2 genes.
The model file names no subsystems; reactions are grouped by the subsystem or pathway that their identifiers have in BiGG, VMH, KEGG or MetaCyc, so a group may be only a fragment of its pathway.

1. Cadaverine aminotranferase
   1,5-Diaminopentane + 2-Oxoglutarate → L-Glutamate + H2O + H+ + Piperideine  (cytosol)

2. 5-aminopentanoate:2-oxoglutarate aminotransferase, EC 2.6.1.48
   5-Aminopentanoate + 2-Oxoglutarate ⇌ L-Glutamate + 5-Oxopentanoate  (cytosol)

3. Glutarate-semialdehyde:NAD+ oxidoreductase, EC 1.2.1.20
   H2O + Nicotinamide adenine dinucleotide + 5-Oxopentanoate ⇌ Glutarate + 2 H+ + Nicotinamide adenine dinucleotide - reduced  (cytosol)
   Genes: NODE_6_length_206588_cov_133_934832_39

4. Glutarate hydroxylase
   2-Oxoglutarate + Glutarate + O2 → (S)-2-Hydroxyglutarate + CO2 + Succinate  (cytosol)

5. Piperideine dehydrogenase, EC 1.5.1
   2 H2O + Nicotinamide adenine dinucleotide + Piperideine → 5-Aminopentanoate + H+ + Nicotinamide adenine dinucleotide - reduced  (cytosol)
   Genes: NODE_1_length_2128098_cov_95_834538_1315

Genes: NODE_6_length_206588_cov_133_934832_39, NODE_1_length_2128098_cov_95_834538_1315

Subsystem: Lysine metabolism